Metabolite Repair in an organism or community that the file does not name
Subsystem of SRR9205543.asm1 (Gibbons-Lab/2021_microbiome_course_data), a genome-scale metabolic model of an organism or community that the file does not name. It holds 8 reactions and 2 genes.
The model file names no subsystems; reactions are grouped by the subsystem or pathway that their identifiers have in BiGG, VMH, KEGG or MetaCyc, so a group may be only a fragment of its pathway.

reaction | equation | compartment | EC | gene rule | PMID
NADH hydratase | H2O + NADH => (R)-NADHX | cytosol | - | k141_89_14 (can also be spontaneous) | -
NADHX epimerase | Adenosine 5'-(3-{5-[(2S)-5-carbamoyl-2-hydroxy-3,4-dihydropyridin-1-yl]-5-deoxy-?-D-ribofuranosyl} dihydrogen diphosphate) <=> (R)-NADHX | cytosol | - | k141_89_126 | -
NADH hydratase | H2O + NADH => Adenosine 5'-(3-{5-[(2S)-5-carbamoyl-2-hydroxy-3,4-dihydropyridin-1-yl]-5-deoxy-?-D-ribofuranosyl} dihydrogen diphosphate) | cytosol | - | k141_89_14 (can also be spontaneous) | -
NADHX dehydratase | ADP + Adenosine 5'-(3-{5-[(2S)-5-carbamoyl-2-hydroxy-3,4-dihydropyridin-1-yl]-5-deoxy-?-D-ribofuranosyl} dihydrogen diphosphate) => AMP + H+ + NADH + Phosphate | cytosol | - | k141_89_126 | -
NADPH hydratase | H2O + NADPH => (R)-NADPHX | cytosol | - | k141_89_14 (can also be spontaneous) | -
NADPHX epimerase | (R)-NADPHX <=> (S)-NADPHX | cytosol | - | k141_89_126 | -
NADPHX dehydratase | ADP + (S)-NADPHX => AMP + H+ + NADPH + Phosphate | cytosol | - | k141_89_126 | -
NADPH hydratase | H2O + NADPH => (S)-NADPHX | cytosol | - | k141_89_14 (can also be spontaneous) | -

Genes: k141_89_14, k141_89_126